# De Novo Triacylglycerol Biosynthesis TG(18:2(9Z,12Z)/18:4(6Z,9Z,12Z,15Z)/22:4(7Z,10Z,13Z,16Z)) (SMP0090723, PW091743)

Organism: Rattus norvegicus
Category: Metabolic

## Description
A triglyceride (TG, triacylglycerol, TAG, or triacylglyceride) is an ester derived from glycerol and three fatty acids. Triglycerides are the main constituents of body fat in humans and other animals, as well as vegetable fat. They are also present in the blood to enable the bidirectional transference of adipose fat and blood glucose from the liver, and are a major component of human skin oils (Wikipedia). De novo biosynthesis of triglycerides is also known as the phosphatidic acid pathway, and it is mainly associated with the liver and adipose tissue. All membrane-localized enzymes are coloured dark green in the image. First, dihydroxyacetone phosphate (or glycerone phosphate) from glycolysis is used by the cytosolic enzyme glycerol-3-phosphate dehydrogenase [NAD(+)] to synthesize sn-glycerol 3-phosphate. Second, the mitochondrial outer membrane enzyme glycerol-3-phosphate acyltransferase esterifies an acyl-group to the sn-1 position of sn-glycerol 3-phosphate to form 1-acyl-sn-glycerol 3-phosphate (lysophosphatidic acid or LPA). The next three steps are localized to the endoplasmic reticulum membrane. The enzyme 1-acyl-sn-glycerol-3-phosphate acyltransferase converts LPA into phosphatidic acid (1,2-diacyl-sn-glycerol 3-phosphate) by esterifying an acyl-group to the sn-2 position of the glycerol backbone. Next, magnesium-dependent phosphatidate phosphatase catalyzes the conversion of phosphatidic acid into diacylglycerol. Last, the enzyme diacylglycerol O-acyltransferase synthesizes triacylglycerol from diacylglycerol and a fatty acyl-CoA.

## Steps
1. NADH + Dihydroxyacetone phosphate + Hydrogen Ion => NAD + Glycerol 3-phosphate; catalyst: Glycerol-3-phosphate dehydrogenase [NAD(+)], cytoplasmic (Gpd1l)
2. Linoleoyl-CoA + Glycerol 3-phosphate => Coenzyme A + LPA(18:2(9Z,12Z)/0:0); catalyst: Glycerol-3-phosphate acyltransferase 2, mitochondrial (Gpat2)
3. Transport: LPA(18:2(9Z,12Z)/0:0) [Mitochondrial Outer Membrane] => LPA(18:2(9Z,12Z)/0:0) [Endoplasmic Reticulum Membrane]
4. LPA(18:2(9Z,12Z)/0:0) + Stearidonoyl-CoA => Coenzyme A + PA(18:2(9Z,12Z)/18:4(6Z,9Z,12Z,15Z)); catalyst: 1-acylglycerol-3-phosphate O-acyltransferase 1
5. Water + PA(18:2(9Z,12Z)/18:4(6Z,9Z,12Z,15Z)) => DG(18:2(9Z,12Z)/18:4(6Z,9Z,12Z,15Z)/0:0) + Phosphate; catalyst: Lipin 2
6. DG(18:2(9Z,12Z)/18:4(6Z,9Z,12Z,15Z)/0:0) + Adrenoyl-CoA => Coenzyme A + TG(18:2(9Z,12Z)/18:4(6Z,9Z,12Z,15Z)/22:4(7Z,10Z,13Z,16Z)); catalyst: Diacylglycerol O-acyltransferase (Dgat1)

## Linked pathways
Glycolysis via Dihydroxyacetone phosphate

## Proteins
Glycerol-3-phosphate dehydrogenase [NAD(+)] (Gpd1l, D3ZAP9); Glycerol-3-phosphate acyltransferase 2, mitochondrial (Gpat2, D3ZI76); 1-acylglycerol-3-phosphate O-acyltransferase 1; Lipin 2; Diacylglycerol O-acyltransferase 1 (Dgat1, Q9ERM3)

## Metabolites
Adrenoyl-CoA; Coenzyme A; DG(18:2(9Z,12Z)/18:4(6Z,9Z,12Z,15Z)/0:0); Dihydroxyacetone phosphate; Glycerol 3-phosphate; Hydrogen Ion; LPA(18:2(9Z,12Z)/0:0); Linoleoyl-CoA; NAD; NADH; PA(18:2(9Z,12Z)/18:4(6Z,9Z,12Z,15Z)); Phosphate; Stearidonoyl-CoA; TG(18:2(9Z,12Z)/18:4(6Z,9Z,12Z,15Z)/22:4(7Z,10Z,13Z,16Z)); Water